Lipopolysaccharide biosynthesis in Prochlorococcus marinus subsp. pastoris str. CCMP1986
Subsystem of Model Exported from COBRA Toolbox (segrelab/Prochlorococcus_Model), a genome-scale metabolic model of Prochlorococcus marinus subsp. pastoris str. CCMP1986. It holds 5 reactions and 5 genes.

- UDP-N-acetyl-alpha-D-glucosamine + (3R)-3-Hydroxytetradecanoyl-(acyl-carrier protein) → Acyl-carrier protein + UDP-3-O-(3-hydroxytetradecanoyl)-N-acetylglucosamine in the cytoplasm. (R)-3-Hydroxytetradecanoly-[acyl-carrier-protein]:UDP-N-acetyl-glucosamine 3-O-(3-hydroxytetradecanoyl)transferase, encoded by COBRAProtein454 [PMM1335]. KEGG R04567.
- H2O + UDP-3-O-(3-hydroxytetradecanoyl)-N-acetylglucosamine → Acetate + UDP-3-O-(3-hydroxytetradecanoyl)-D-glucosamine in the cytoplasm. UDP-3-O-[(3R)-3-hydroxymyristoyl]-N-acetylglucosamine amidohydrolase, encoded by COBRAProtein456 [PMM1337] and COBRAProtein455 [PMM1336]. KEGG R04587.
- (3R)-3-Hydroxytetradecanoyl-(acyl-carrier protein) + UDP-3-O-(3-hydroxytetradecanoyl)-D-glucosamine → Acyl-carrier protein + UDP-2_3-bis(3-hydroxytetradecanoyl)glucosamine in the cytoplasm. (3R)-3-hydroxymyristoyl-[acyl-carrier protein]:UDP-3-O-[(3R)-3-hydroxymyristoyl]-alpha-D-glucosamine N-acetyltransferase, encoded by COBRAProtein294 [PMM0787]. KEGG R04550.
- H2O + UDP-2_3-bis(3-hydroxytetradecanoyl)glucosamine → UMP + Lipid X in the cytoplasm. UDP-2,3-bis[(3R)-3-hydroxymyristoyl]-alpha-D-glucosamine 2,3-bis[(3R)-3-hydroxymyristoyl]-beta-D-glucosaminyl 1-phosphate phosphohydrolase, no gene assigned. KEGG R04549.
- UDP-2_3-bis(3-hydroxytetradecanoyl)glucosamine + Lipid X → UDP + Lipid A disaccharide in the cytoplasm. UDP-2,3-bis(3-hydroxytetradecanoyl)glucosamine:2,3-bis-(3-hydroxytetradecanoyl)-alpha-D-glucosaminyl-1-phosphate 2,3-bis(3-hydroxytetradecanoyl)-glucosaminyltransferase, encoded by COBRAProtein453 [PMM1334]. KEGG R04606.